One subsystem of Gut microbiome atlas model msp_0726, a genome-scale metabolic model of Prevotella sp. CAG:755 (metagenomic species pangenome msp_0726): 11 reactions.
The model file names no subsystems; reactions are grouped by the subsystem or pathway that their identifiers have in BiGG, VMH, KEGG or MetaCyc, so a group may be only a fragment of its pathway.

1. 1-(5-Phospho-D-ribosyl)-ATP:pyrophosphate phosphoribosyl-transferase, EC 2.4.2.17
   ATP + PRPP => PPi + Phosphoribosyl-ATP  (cytosol)

2. Phosphoribosyl-ATP pyrophosphohydrolase, EC 3.6.1.31
   H2O + Phosphoribosyl-ATP => PPi + Phosphoribosyl-AMP  (cytosol)

3. 1-(5-phospho-D-ribosyl)-AMP 1,6-hydrolase, EC 3.5.4.19
   H2O + Phosphoribosyl-AMP <=> phosphoribosylformiminoaicar-phosphate  (cytosol)

4. N-(5'-Phospho-D-ribosylformimino)-5-amino-1-, EC 5.3.1.16
   phosphoribosylformiminoaicar-phosphate <=> phosphoribulosylformimino-AICAR-phosphate  (cytosol)

5. Imidazole-glycerol-3-phosphate synthase, EC 2.4.2.-, 4.1.3.-, 4.3.2.10
   L-Glutamine + phosphoribulosylformimino-AICAR-phosphate => L-Glutamate + H+ + D-erythro-imidazol-glycerol-phosphate + AICAR  (cytosol)

6. 5-Formiminotetrahydrofolate:L-glutamate N-formiminotransferase, EC 2.1.2.5
   L-Glutamate + 5-Formiminotetrahydrofolate <=> Tetrahydrofolate + N-Formimino-L-glutamate  (cytosol)

7. 5-Amino-2-oxopentanoate:2-oxoglutarate aminotransferase, EC 2.6.1.9
   2-Oxoglutarate + L-histidinol-phosphate <=> L-Glutamate + imidazole acetol-phosphate  (cytosol)

8. D-erythro-1-(Imidazol-4-yl)glycerol 3-phosphate hydro-lyase, EC 4.2.1.19
   D-erythro-imidazol-glycerol-phosphate => H2O + imidazole acetol-phosphate  (cytosol)

9. Nalpha-(beta-alanyl)-L-histidine hydrolase, EC 3.4.13.3, 3.4.13.20
   H2O + Carnosine <=> beta-Alanine + L-Histidine  (cytosol)

10. L-Histidinol-phosphate phosphohydrolase, EC 3.1.3.15
   H2O + L-histidinol-phosphate => Phosphate + H+ + L-Histidinol  (cytosol)

11. Imidazole acetaldehyde:NAD+ oxidoreductase, EC 1.2.1.3
   H2O + NAD + Imidazole acetaldehyde => NADH + 2 H+ + 4-Imidazoleacetate  (cytosol)

Subsystem: Histidine metabolism